Organism: Fusobacterium mortiferum ATCC 9817
Category: Metabolite Pathway / Metabolic
Propagated by homology from SMP0000975

## Description
The biosynthesis of a enterobacterial common antigen can begin with a di-trans,octa-cis-undecaprenyl phosphate interacts with a Uridine diphosphate-N-acetylglucosamine through undecaprenyl-phosphate α-N-acetylglucosaminyl transferase resulting in a N-acetyl-α-D-glucosaminyl-diphospho-ditrans,octacis-undecaprenol and a Uridine 5'-monophosphate. The N-acetyl-α-D-glucosaminyl-diphospho-ditrans,octacis-undecaprenol then reacts with an UDP-ManNAcA from the Amino sugar and nucleotide sugar metabolism pathway. This reaction is metabolized by a UDP-N-acetyl-D-mannosaminuronic acid transferase resulting in a uridine 5' diphosphate, a hydrogen ion and a Undecaprenyl N-acetyl-glucosaminyl-N-acetyl-mannosaminuronate-4-acetamido-4,6-dideoxy-D-galactose pyrophosphate. Glucose 1 phosphate can be metabolize by interacting with a hydrogen ion and a thymidine 5-triphosphate by either reacting with a dTDP-glucose pyrophosphorylase or a dTDP-glucose pyrophosphorylase 2 resulting in the release of a pyrophosphate and a dTDP-D-glucose. The latter compound is then dehydrated through an dTDP-glucose 4,6-dehydratase 2 resulting in water and dTDP-4-dehydro-6-deoxy-D-glucose. The latter compound interacts with L-glutamic acid through a dTDP-4-dehydro-6-deoxy-D-glucose transaminase resulting in the release of oxoglutaric acid and dTDP-thomosamine. The latter compound interacts with acetyl-coa through a dTDP-fucosamine acetyltransferase resulting in a Coenzyme A, a hydrogen Ion and a TDP-Fuc4NAc. Undecaprenyl N-acetyl-glucosaminyl-N-acetyl-mannosaminuronate-4-acetamido-4,6-dideoxy-D-galactose pyrophosphate then interacts with a TDP--Fuc4NAc through a 4-acetamido-4,6-dideoxy-D-galactose transferase resulting in a hydrogen ion, a dTDP and a Undecaprenyl N-acetyl-glucosaminyl-N-acetyl-mannosaminuronate-4-acetamido-4,6-dideoxy-D-galactose pyrophosphate. This compound is then transported through a protein wzxE into the periplasmic space so that it can be incorporated into the outer membrane.

Pathway: Secondary Metabolites: Enterobacterial Common Antigen Biosynthesis (SMP0459098)